O-Antigen nucleotide sugar biosynthesis - Enterobacter hormaechei CAV1176
KEGG pathway ehm00541
Organism: Enterobacter hormaechei CAV1176 (Prokaryotes > Bacteria > Enterobacteria > Enterobacter)
Derived from the reference map by orthology, which does not show that the pathway is active here.
Class: Metabolism > Glycan biosynthesis and metabolism

Und-P-alpha-L-Ara4N biosynthesis, UDP-Glc => UDP-L-Ara4FN => Und-P-alpha-L-Ara4N (module M00761, complete in this genome):
1) UDP-glucose => UDP-glucuronate. UDP-glucose + H2O + 2 NAD+ <=> UDP-glucuronate + 2 NADH + 2 H+ (R00286, EC 1.1.1.22). Catalysed by UDPglucose 6-dehydrogenase: AB284_11030.
2) UDP-glucuronate => UDP-L-Ara4O. UDP-glucuronate + NAD+ <=> UDP-L-Ara4O + CO2 + NADH + H+ (R07658, EC 1.1.1.305). Catalysed by UDP-4-amino-4-deoxy-L-arabinose formyltransferase / UDP-glucuronic acid dehydrogenase (UDP-4-keto-hexauronic acid decarboxylating): AB284_03400.
3) UDP-L-Ara4O => UDP-L-Ara4N. UDP-L-Ara4O + L-Glutamate <=> UDP-L-Ara4N + 2-Oxoglutarate (R07659, EC 2.6.1.87). Catalysed by UDP-4-amino-4-deoxy-L-arabinose-oxoglutarate aminotransferase: AB284_03390.
4) UDP-L-Ara4N => UDP-L-Ara4FN. 10-Formyltetrahydrofolate + UDP-L-Ara4N <=> Tetrahydrofolate + UDP-L-Ara4FN (R07660, EC 2.1.2.13). Catalysed by UDP-4-amino-4-deoxy-L-arabinose formyltransferase / UDP-glucuronic acid dehydrogenase (UDP-4-keto-hexauronic acid decarboxylating): AB284_03400.
5) UDP-L-Ara4FN => Undecaprenyl phosphate alpha-L-Ara4FN. UDP-L-Ara4FN + di-trans,poly-cis-Undecaprenyl phosphate <=> Undecaprenyl phosphate alpha-L-Ara4FN + UDP (R07661, EC 2.4.2.53). Catalysed by undecaprenyl-phosphate 4-deoxy-4-formamido-L-arabinose transferase: AB284_03395.
6) Undecaprenyl phosphate alpha-L-Ara4FN => Undecaprenyl phosphate alpha-L-Ara4N. Undecaprenyl phosphate alpha-L-Ara4FN + H2O <=> Undecaprenyl phosphate alpha-L-Ara4N + Formate (R07662, EC 3.5.1.-). Catalysed by undecaprenyl phosphate-alpha-L-ara4FN deformylase: AB284_03405.

ADP-LDmanHep biosynthesis, sedoheptulose-7P => ADP-LDmanHep (module M00064, complete in this genome):
1) Sedoheptulose 7-phosphate <=> D-glycero-beta-D-manno-Heptose 7-phosphate (R05645, EC 5.3.1.28). Catalysed by D-sedoheptulose 7-phosphate isomerase: gmhA (AB284_20600).
2) D-glycero-beta-D-manno-Heptose 7-phosphate => D-glycero-beta-D-manno-Heptose 1,7-bisphosphate. ATP + D-glycero-beta-D-manno-Heptose 7-phosphate <=> ADP + D-glycero-beta-D-manno-Heptose 1,7-bisphosphate (R05646, EC 2.7.1.167). Catalysed by D-beta-D-heptose 7-phosphate kinase / D-beta-D-heptose 1-phosphate adenosyltransferase: AB284_06245.
3) D-glycero-beta-D-manno-Heptose 1,7-bisphosphate => D-glycero-beta-D-manno-Heptose 1-phosphate. D-glycero-beta-D-manno-Heptose 1,7-bisphosphate + H2O <=> D-glycero-beta-D-manno-Heptose 1-phosphate + Orthophosphate (R05647, EC 3.1.3.82). Catalysed by D-glycero-D-manno-heptose 1,7-bisphosphate phosphatase: AB284_20735.
4) D-glycero-beta-D-manno-Heptose 1-phosphate => ADP-D-glycero-beta-D-manno-heptose. ATP + D-glycero-beta-D-manno-Heptose 1-phosphate <=> Diphosphate + ADP-D-glycero-beta-D-manno-heptose (R05644, EC 2.7.7.70). Catalysed by D-beta-D-heptose 7-phosphate kinase / D-beta-D-heptose 1-phosphate adenosyltransferase: AB284_06245.
5) ADP-D-glycero-beta-D-manno-heptose <=> ADP-L-glycero-beta-D-manno-heptose (R05176, EC 5.1.3.20). Catalysed by ADP-L-glycero-D-manno-heptose 6-epimerase: rfaD (AB284_01375).

CMP-KDO biosynthesis, ribulose-5P => CMP-KDO (module M00063, complete in this genome):
1) D-Ribulose 5-phosphate <=> D-Arabinose 5-phosphate. D-Arabinose 5-phosphate <=> D-Ribulose 5-phosphate (R01530, EC 5.3.1.13). Catalysed by arabinose-5-phosphate isomerase: AB284_05345.
2) D-Arabinose 5-phosphate => 3-Deoxy-D-manno-octulosonate 8-phosphate. 3-Deoxy-D-manno-octulosonate 8-phosphate + Orthophosphate <=> Phosphoenolpyruvate + D-Arabinose 5-phosphate + H2O (R03254, EC 2.5.1.55). Catalysed by 2-dehydro-3-deoxyphosphooctonate aldolase (KDO 8-P synthase): AB284_12745.
3) 3-Deoxy-D-manno-octulosonate 8-phosphate => 3-Deoxy-D-manno-octulosonate. 3-Deoxy-D-manno-octulosonate 8-phosphate + H2O <=> 3-Deoxy-D-manno-octulosonate + Orthophosphate (R03350, EC 3.1.3.45). Catalysed by 3-deoxy-D-manno-octulosonate 8-phosphate phosphatase (KDO 8-P phosphatase): AB284_05340.
4) 3-Deoxy-D-manno-octulosonate => CMP-3-deoxy-D-manno-octulosonate. CTP + 3-Deoxy-D-manno-octulosonate <=> Diphosphate + CMP-3-deoxy-D-manno-octulosonate (R03351, EC 2.7.7.38). Catalysed by 3-deoxy-manno-octulosonate cytidylyltransferase (CMP-KDO synthetase): AB284_17445.

dTDP-D-Fuc4NAc biosynthesis, Glc-1P => dTDP-D-Fuc4NAc (module M01025, complete in this genome):
1) D-Glucose 1-phosphate => dTDP-glucose. dTTP + D-Glucose 1-phosphate <=> Diphosphate + dTDP-glucose (R02328, EC 2.7.7.24). Catalysed by glucose-1-phosphate thymidylyltransferase: AB284_11025.
2) dTDP-glucose => dTDP-4-oxo-6-deoxy-D-glucose. dTDP-glucose <=> dTDP-4-oxo-6-deoxy-D-glucose + H2O (R06513, EC 4.2.1.46). Catalysed by dTDP-glucose 4,6-dehydratase: AB284_11020.
3) dTDP-4-oxo-6-deoxy-D-glucose => dTDP-4-amino-4,6-dideoxy-D-galactose. dTDP-4-amino-4,6-dideoxy-D-galactose + 2-Oxoglutarate <=> dTDP-4-oxo-6-deoxy-D-glucose + L-Glutamate (R04438, EC 2.6.1.59). Catalysed by dTDP-4-amino-4,6-dideoxygalactose transaminase: AB284_01250.
4) dTDP-4-amino-4,6-dideoxy-D-galactose => dTDP-4-acetamido-4,6-dideoxy-alpha-D-galactose. Acetyl-CoA + dTDP-4-amino-4,6-dideoxy-D-galactose <=> CoA + dTDP-4-acetamido-4,6-dideoxy-alpha-D-galactose (R10142, EC 2.3.1.210). Catalysed by dTDP-4-amino-4,6-dideoxy-D-galactose acyltransferase: AB284_01255.

GDP-L-Fuc biosynthesis, GDP-Man => GDP-L-Fuc (module M01016, complete in this genome):
1) GDP-mannose => GDP-4-dehydro-6-deoxy-D-mannose. GDP-mannose <=> GDP-4-dehydro-6-deoxy-D-mannose + H2O (R00888, EC 4.2.1.47). Catalysed by GDPmannose 4,6-dehydratase: AB284_10915.
2) GDP-4-dehydro-6-deoxy-D-mannose => GDP-L-fucose. GDP-L-fucose + NADP+ <=> GDP-4-dehydro-6-deoxy-D-mannose + NADPH + H+ (R05692, EC 1.1.1.271). Catalysed by GDP-L-fucose synthase: AB284_10920.

UDP-ManNAcA biosynthesis, UDP-GlcNAc => UDP-ManNAcA (module M01014, complete in this genome):
1) UDP-N-acetyl-alpha-D-glucosamine <=> UDP-N-acetyl-D-mannosamine (R00420, EC 5.1.3.14). Catalysed by UDP-N-acetylglucosamine 2-epimerase (non-hydrolysing): AB284_01265.
2) UDP-N-acetyl-D-mannosamine => UDP-N-acetyl-D-mannosaminouronate. UDP-N-acetyl-D-mannosamine + 2 NAD+ + H2O <=> UDP-N-acetyl-D-mannosaminouronate + 2 NADH + 2 H+ (R03317, EC 1.1.1.336). Catalysed by UDP-N-acetyl-D-mannosaminuronic acid dehydrogenase: wecC (AB284_01260).

GDP-DDmanHep biosynthesis, sedoheptulose-7P => GDP-DDmanHep (module M01028, partly present):
1) Sedoheptulose 7-phosphate <=> D-glycero-alpha-D-manno-Heptose 7-phosphate (R09769, EC 5.3.1.28). Catalysed by D-sedoheptulose 7-phosphate isomerase: gmhA.
2) D-glycero-alpha-D-manno-Heptose 7-phosphate => D-glycero-alpha-D-manno-Heptose 1,7-bisphosphate. Reaction R09770. No gene is listed for this step.
3) D-glycero-alpha-D-manno-Heptose 1,7-bisphosphate => D-glycero-alpha-D-manno-Heptose 1-phosphate. D-glycero-alpha-D-manno-Heptose 1,7-bisphosphate + H2O <=> D-glycero-alpha-D-manno-Heptose 1-phosphate + Orthophosphate (R09771, EC 3.1.3.83). Catalysed by D-glycero-D-manno-heptose 1,7-bisphosphate phosphatase: AB284_20735.
4) D-glycero-alpha-D-manno-Heptose 1-phosphate => GDP-D-glycero-alpha-D-manno-heptose. Reaction R09772. No gene is listed for this step.

Further reactions:
- N-Acetyl-D-mannosamine => N-Acetyl-D-mannosamine 6-phosphate. ATP + N-Acetyl-D-mannosamine <=> ADP + N-Acetyl-D-mannosamine 6-phosphate (R02705, EC 2.7.1.60). Catalysed by N-acylmannosamine kinase: AB284_05205.
- D-Mannose 1-phosphate <=> GDP-mannose. GTP + D-Mannose 1-phosphate <=> Diphosphate + GDP-mannose (R00885, EC 2.7.7.13). Catalysed by mannose-1-phosphate guanylyltransferase: cpsB (AB284_10935), cpsB (AB284_11005).
- N-Acetylneuraminate => N-Acetyl-D-mannosamine. N-Acetylneuraminate <=> N-Acetyl-D-mannosamine + Pyruvate (R01811, EC 4.1.3.3). Catalysed by N-acetylneuraminate lyase: AB284_05195.
- D-Glucose 1-phosphate <=> UDP-glucose. UTP + D-Glucose 1-phosphate <=> Diphosphate + UDP-glucose (R00289, EC 2.7.7.9). Catalysed by UTP--glucose-1-phosphate uridylyltransferase: AB284_10970, AB284_12880.
- N-Acetyl-alpha-D-glucosamine 1-phosphate => UDP-N-acetyl-alpha-D-glucosamine. UTP + N-Acetyl-alpha-D-glucosamine 1-phosphate <=> Diphosphate + UDP-N-acetyl-alpha-D-glucosamine (R00416, EC 2.7.7.23). Catalysed by bifunctional UDP-N-acetylglucosamine pyrophosphorylase / glucosamine-1-phosphate N-acetyltransferase: glmU (AB284_02580).

Modules complete in this genome:
- CMP-KDO biosynthesis, ribulose-5P => CMP-KDO (M00063)
- ADP-LDmanHep biosynthesis, sedoheptulose-7P => ADP-LDmanHep (M00064)
- Und-P-alpha-L-Ara4N biosynthesis, UDP-Glc => UDP-L-Ara4FN => Und-P-alpha-L-Ara4N (M00761)
- GDP-L-Fuc biosynthesis, GDP-Man => GDP-L-Fuc (M01016)
- UDP-ManNAcA biosynthesis, UDP-GlcNAc => UDP-ManNAcA (M01014)
- dTDP-D-Fuc4NAc biosynthesis, Glc-1P => dTDP-D-Fuc4NAc (M01025)
